AGORA2 Lachnoclostridium nov ERR1022273: Vitamin B6 metabolism
Organism: Lachnoclostridium nov ERR1022273
8 reactions and 8 genes.
Reactions are grouped by the subsystem they have in other AGORA2 strains.

- D-Erythrose 4-phosphate + H2O + NAD+ <-> 4-Phospho-D-erythronate + 2 H+ + NADH in the cytoplasm. Erythrose 4-phosphate dehydrogenase (EC 1.2.1.72), encoded by ERR1022273.contigs.RAST.CDS.1884.
- Glyceraldehyde 3-phosphate + L-glutamine + D-ribulose 5-phosphate(2-) -> L-glutamate + 3 H2O + H+ + phosphate + Pyridoxal 5-phosphate in the cytoplasm. Pyridoxine biosynthesis glutamine amidotransferase (EC 2.4.2.-), encoded by ERR1022273.contigs.RAST.CDS.1290 or ERR1022273.contigs.RAST.CDS.1817 or ERR1022273.contigs.RAST.CDS.1816.
- L-glutamate + 2-Oxo-3-hydroxy-4-phosphobutanoate <-> 2-Oxoglutarate + O-Phospho-4-hydroxy-L-threonine in the cytoplasm. O-Phospho-4-hydroxy-L-threonine:2-oxoglutarate aminotransferase (EC 2.6.1.52), encoded by ERR1022273.contigs.RAST.CDS.2474.
- H2O + O-Phospho-4-hydroxy-L-threonine -> 4-Hydroxy-L-threonine + phosphate in the cytoplasm. 4-Hydroxy-L-threonine synthase (EC 4.2.3.1), encoded by ERR1022273.contigs.RAST.CDS.1981.
- NAD+ + O-Phospho-4-hydroxy-L-threonine <-> 2-Amino-3-oxo-4-phosphonooxybutyrate + H+ + NADH in the cytoplasm. NAD-dependent threonine 4-phosphate dehydrogenase (EC 1.1.1.262), encoded by ERR1022273.contigs.RAST.CDS.300.
- ATP + Pyridoxamine -> ADP + H+ + Pyridoxamine 5-phosphate in the cytoplasm. Pyridoxamine Kinase (EC 2.7.1.35), encoded by ERR1022273.contigs.RAST.CDS.178.
- ATP + Pyridoxal -> ADP + H+ + Pyridoxal 5-phosphate in the cytoplasm. Pyridoxal Kinase (EC 2.7.1.35), encoded by ERR1022273.contigs.RAST.CDS.178.
- ATP + Pyridoxine -> ADP + H+ + Pyridoxine 5-phosphate in the cytoplasm. Pyridoxine Kinase (EC 2.7.1.35), encoded by ERR1022273.contigs.RAST.CDS.178.

Genes: ERR1022273.contigs.RAST.CDS.1981, ERR1022273.contigs.RAST.CDS.1884, ERR1022273.contigs.RAST.CDS.2474, ERR1022273.contigs.RAST.CDS.300, ERR1022273.contigs.RAST.CDS.1290, ERR1022273.contigs.RAST.CDS.1817, ERR1022273.contigs.RAST.CDS.1816, ERR1022273.contigs.RAST.CDS.178